One subsystem of KBase model GCF_000184745.1, a genome-scale metabolic model of Variovorax paradoxus EPS: 16 reactions and 28 genes.
The model file names no subsystems; reactions are grouped by the subsystem or pathway that their identifiers have in BiGG, VMH, KEGG or MetaCyc, so a group may be only a fragment of its pathway.

- 2 H+ [cytosol] + H2 [cytosol] + Ubiquinone-8 [cytosol] => 2 H+ [extracellular space] + Ubiquinol-8 [cytosol]. hydrogenase (ubiquinone-8: 2 protons) (EC 1.18.99.1), encoded by VARPA_RS27865 and VARPA_RS15140.
- FADH2 + Ubiquinone-8 => FAD + H+ + Ubiquinol-8 in the cytosol. succinate dehyrdogenase, encoded by (VARPA_RS07860 and VARPA_RS07865) or VARPA_RS07875 or VARPA_RS07870.
- H2O [cytosol] + D-Glucose [cytosol] + Ubiquinone-8 [extracellular space] => H+ [cytosol] + GLCN [cytosol] + Ubiquinol-8 [extracellular space]. Glucose dehydrogenase (ubiquinone-8 as acceptor), encoded by VARPA_RS28620.
- NADH [cytosol] + NADP [cytosol] + 2 H+ [extracellular space] <=> NAD [cytosol] + NADPH [cytosol] + 2 H+ [cytosol]. NAD(P) transhydrogenase (EC 1.6.1.1), encoded by VARPA_RS02100 and VARPA_RS02095 and VARPA_RS02090.
- L-Lactate + Ubiquinone-8 => Pyruvate + Ubiquinol-8 in the cytosol. lactate oxidation (EC 1.1.2.3), encoded by VARPA_RS07210.
- 2 H+ [cytosol] + Nitrate [cytosol] + Ubiquinol-8 [cytosol] => H2O [cytosol] + 2 H+ [extracellular space] + Nitrite [cytosol] + Ubiquinone-8 [cytosol]. Nitrate reductase (Ubiquinol-8) (EC 1.7.99.4), encoded by VARPA_RS20185.
- 2 H+ [cytosol] + Nitrate [cytosol] + Menaquinol 8 [cytosol] <=> H2O [cytosol] + 2 H+ [extracellular space] + Nitrite [cytosol] + Menaquinone 8 [cytosol]. Nitrate reductase (Menaquinol-8), encoded by (VARPA_RS20175 and VARPA_RS12350) or VARPA_RS20185.
- H+ + (CH3)3NO + Menaquinol 8 <=> H2O + (CH3)3N + Menaquinone 8 in the cytosol. Trimethylamine N-oxide reductase (menaquinol 8), encoded by VARPA_RS21965 and VARPA_RS21970 and VARPA_RS21975.
- H+ + (CH3)3NO + 2-Demethylmenaquinol 8 <=> H2O + (CH3)3N + 2-Demethylmenaquinone 8 in the cytosol. Trimethylamine N-oxide reductase (demethylmenaquinol 8), encoded by VARPA_RS21965 and VARPA_RS21970 and VARPA_RS21975.
- NADH + H+ + 2-Demethylmenaquinone 8 => NAD + 2-Demethylmenaquinol 8 in the cytosol. quinone reductase (EC 1.6.5.2, 1.6.5.3), encoded by VARPA_RS21035 and VARPA_RS26250 and VARPA_RS25345.
- DMSO + 2-Demethylmenaquinol 8 <=> H2O + Methyl sulfide + 2-Demethylmenaquinone 8 in the cytosol. Dimethyl sulfoxide reductase (Demethylmenaquinol 8), encoded by VARPA_RS21965 and VARPA_RS21970 and VARPA_RS21975.
- DMSO + Menaquinol 8 <=> H2O + Methyl sulfide + Menaquinone 8 in the cytosol. Dimethyl sulfoxide reductase (Menaquinol 8), encoded by VARPA_RS21965 and VARPA_RS21970 and VARPA_RS21975.
- NADH + H+ + Menaquinone 8 => NAD + Menaquinol 8 in the cytosol. NADH dehydrogenase (menaquinone-8 & 0 protons) (EC 1.6.5.3), encoded by VARPA_RS21035 and VARPA_RS26250 and VARPA_RS25345.
- 0.5 O2 [cytosol] + 2 H+ [cytosol] + Menaquinol 8 [cytosol] => H2O [cytosol] + 2 H+ [extracellular space] + Menaquinone 8 [cytosol]. cytochrome oxidase bd (menaquinol-8: 2 protons), encoded by VARPA_RS06385 or VARPA_RS23490 or VARPA_RS15140 or VARPA_RS06380 or VARPA_RS23500 or VARPA_RS15135 or VARPA_RS07875 or VARPA_RS23505 or VARPA_RS23495.
- Glycerol-3-phosphate + Menaquinone 8 => Glycerone-phosphate + Menaquinol 8 in the cytosol. glycerol-3-phosphate dehydrogenase (menaquinone-8) (EC 1.1.99.5), encoded by VARPA_RS11155.
- L-Lactate + Menaquinone 8 => Pyruvate + Menaquinol 8 in the cytosol. L-Lactate dehydrogenase (menaquinone) (EC 1.1.2.3), encoded by VARPA_RS07210.

Genes: VARPA_RS27865, VARPA_RS15140, VARPA_RS07860, VARPA_RS07865, VARPA_RS07875, VARPA_RS07870, VARPA_RS21965, VARPA_RS21970, VARPA_RS21975, VARPA_RS21035, VARPA_RS26250, VARPA_RS25345, VARPA_RS28620, VARPA_RS02100, VARPA_RS02095, VARPA_RS02090, VARPA_RS07210, VARPA_RS11155, VARPA_RS20175, VARPA_RS12350, VARPA_RS20185, VARPA_RS06385, VARPA_RS23490, VARPA_RS06380, VARPA_RS23500, VARPA_RS15135, VARPA_RS23505, VARPA_RS23495

Subsystem: Oxidative Phosphorylation